NAD/NADP Cofactor Biosynthesis in an organism or community that the file does not name
Subsystem of 2015_07_28_model (marichards/methanococcus), a genome-scale metabolic model of an organism or community that the file does not name. It holds 9 reactions and 6 genes.

1. quinolinate synthase, EC 2.5.1.72
   Iminoaspartate + Glycerone-phosphate → H + 2 H2O + Phosphate + Quinolinate  (cytosol)
   Genes: mmp1242

2. Nicotinate-nucleotide:pyrophosphate phosphoribosyltransferase, EC 2.4.2.19
   2 H + Quinolinate + PRPP → CO2 + PPi + Nicotinate_ribonucleotide  (cytosol)
   Genes: mmp0877

3. ATP:nicotinamide-nucleotide adenylyltransferase, EC 2.7.7.1, 2.7.7.18
   ATP + Nicotinate_ribonucleotide → PPi + Deamido-NAD  (cytosol)

4. Deamino-NAD+:ammonia ligase (AMP-forming), EC 6.3.1.5
   ATP + NH3 + Deamido-NAD → NAD + PPi + AMP  (cytosol)
   Genes: mmp1349

5. NAD kinase (dTTP), EC 2.7.1.23
   NAD + TTP ⇌ NADP + dTDP  (cytosol)
   Genes: mmp1489

6. ADPribose ribophosphohydrolase, EC 3.6.1.13
   H2O + ADPribose → ribose-5-phosphate + AMP  (cytosol)
   Genes: mmp0339

7. ATP:nicotinamide-nucleotide adenylyltransferase, EC 2.7.7.1, 2.7.7.18
   ATP + Nicotinamide_ribonucleotide ⇌ NAD + PPi  (cytosol)
   Genes: mmp1578

8. ATP:NAD+ 2'-phosphotransferase, EC 2.7.1.23
   NAD + ATP ⇌ NADP + ADP  (cytosol)
   Genes: mmp1489

9. Nicotinate D-ribonucleotide:pyrophosphate phosphoribosyltransferase, EC 2.4.2.11
   H + Niacin + PRPP → PPi + Nicotinate_ribonucleotide  (cytosol)

Genes: mmp1242, mmp1489, mmp1349, mmp0339, mmp1578, mmp0877